Biosynthesis of secondary metabolites - Enterobacter sp. AN-K1 (part 3 of 3)
KEGG pathway enk01110
Organism: Enterobacter sp. AN-K1 (Prokaryotes > Bacteria > Enterobacteria > Enterobacter)
Projected from a reference pathway through KEGG orthologs, so not all of it need apply to this organism.

Further reactions
  L-Glutamate 5-semialdehyde <=> L-Glutamyl 5-phosphate. L-Glutamate 5-semialdehyde + Orthophosphate + NADP+ <=> L-Glutamyl 5-phosphate + NADPH + H+ (R03313, EC 1.2.1.41). Catalysed by glutamate-5-semialdehyde dehydrogenase: proA (LOC22_15255).
  N-Acetyl-L-glutamate 5-semialdehyde <=> N-Acetyl-L-glutamate 5-phosphate. N-Acetyl-L-glutamate 5-semialdehyde + Orthophosphate + NADP+ <=> N-Acetyl-L-glutamate 5-phosphate + NADPH + H+ (R03443, EC 1.2.1.38). Catalysed by N-acetyl-gamma-glutamyl-phosphate reductase: argC (LOC22_10050).
  L-Ornithine <=> Putrescine. L-Ornithine <=> Putrescine + CO2 (R00670, EC 4.1.1.17). Catalysed by ornithine decarboxylase: LOC22_07030, speF (LOC22_17040).
  N-Methylputrescine <=> 1-Methylpyrrolinium. N-Methylputrescine + Oxygen + H+ <=> 1-Methylpyrrolinium + Hydrogen peroxide + Ammonia (R04027, EC 1.4.3.21). Catalysed by primary-amine oxidase: tynA.
  S-Adenosylmethioninamine + Putrescine <=> Spermidine. S-Adenosylmethioninamine + Putrescine <=> 5'-Methylthioadenosine + Spermidine (R01920, EC 2.5.1.16). Catalysed by spermidine synthase: speE (LOC22_14635).
  sn-Glycerol 3-phosphate <=> Glycerone phosphate. sn-Glycerol 3-phosphate + NAD+ <=> Glycerone phosphate + NADH + H+ (R00842, EC 1.1.1.94). Catalysed by glycerol-3-phosphate dehydrogenase (NAD(P)+): gpsA (LOC22_11615).
  sn-Glycerol 3-phosphate <=> Glycerone phosphate. sn-Glycerol 3-phosphate + NADP+ <=> Glycerone phosphate + NADPH + H+ (R00844, EC 1.1.1.94). Catalysed by glycerol-3-phosphate dehydrogenase (NAD(P)+): gpsA.
  sn-Glycerol 3-phosphate <=> Glycerone phosphate. sn-Glycerol 3-phosphate + FAD <=> Glycerone phosphate + FADH2 (R00848, EC 1.1.5.3). Catalysed by glycerol-3-phosphate dehydrogenase: glpA (LOC22_03320), glpD (LOC22_09105); glycerol-3-phosphate dehydrogenase subunit B: glpB (LOC22_03325); glycerol-3-phosphate dehydrogenase subunit C: glpC (LOC22_03330).
  sn-Glycerol 3-phosphate <=> 1-Acyl-sn-glycerol 3-phosphate. sn-Glycerol 3-phosphate + Acyl-CoA <=> 1-Acyl-sn-glycerol 3-phosphate + CoA (R00851, EC 2.3.1.15). Catalysed by glycerol-3-phosphate O-acyltransferase: plsB (LOC22_12340).
  sn-Glycerol 3-phosphate <=> 1-Acyl-sn-glycerol 3-phosphate. Acyl phosphate + sn-Glycerol 3-phosphate <=> 1-Acyl-sn-glycerol 3-phosphate + Orthophosphate (R12241, EC 2.3.1.275). Catalysed by acyl phosphate:glycerol-3-phosphate acyltransferase: plsY (LOC22_07390).
  D-Ribulose 5-phosphate <=> D-Xylulose 5-phosphate (R01529, EC 5.1.3.1). Catalysed by ribulose-phosphate 3-epimerase: rpe (LOC22_08935).
  2-Polyprenyl-6-methoxyphenol <=> 2-Polyprenyl-6-methoxy-1,4-benzoquinone. 2-Polyprenyl-6-methoxyphenol + Oxygen <=> 2-Polyprenyl-6-methoxy-1,4-benzoquinone + H2O (R08773, EC 1.14.13.-). Catalysed by 2-octaprenyl-6-methoxyphenol hydroxylase: ubiH.
  2-Polyprenyl-6-methoxy-1,4-benzoquinone <=> 2-Polyprenyl-3-methyl-6-methoxy-1,4-benzoquinone. 2-Polyprenyl-6-methoxy-1,4-benzoquinone + S-Adenosyl-L-methionine <=> 2-Polyprenyl-3-methyl-6-methoxy-1,4-benzoquinone + S-Adenosyl-L-homocysteine (R08774). Catalysed by demethylmenaquinone methyltransferase / 2-methoxy-6-polyprenyl-1,4-benzoquinol methylase: ubiE.
  2-Polyprenyl-3-methyl-6-methoxy-1,4-benzoquinone <=> 2-Polyprenyl-3-methyl-5-hydroxy-6-methoxy-1,4-benzoquinone. 2-Polyprenyl-3-methyl-6-methoxy-1,4-benzoquinone + Reduced acceptor + Oxygen <=> 2-Polyprenyl-3-methyl-5-hydroxy-6-methoxy-1,4-benzoquinone + Acceptor + H2O (R08775, EC 1.14.13.-). Catalysed by 3-demethoxyubiquinol 3-hydroxylase: ubiF.
  D-Fructose 6-phosphate <=> D-Fructose 1,6-bisphosphate. ATP + D-Fructose 6-phosphate <=> ADP + D-Fructose 1,6-bisphosphate (R00756, EC 2.7.1.11). Catalysed by 6-phosphofructokinase 1: pfkA (LOC22_10195); 6-phosphofructokinase 2: pfkB (LOC22_19535).
  D-Fructose 1,6-bisphosphate <=> Glycerone phosphate + D-Glyceraldehyde 3-phosphate (R01068, EC 4.1.2.13). Catalysed by fructose-bisphosphate aldolase, class II: fbaA (LOC22_06750), LOC22_12535; fructose-bisphosphate aldolase, class I: fbaB (LOC22_02825).
  D-Glyceraldehyde 3-phosphate <=> Glycerone phosphate (R01015, EC 5.3.1.1). Catalysed by triosephosphate isomerase (TIM): tpiA (LOC22_10175).
  D-Glyceraldehyde 3-phosphate <=> 3-Phospho-D-glyceroyl phosphate. D-Glyceraldehyde 3-phosphate + Orthophosphate + NAD+ <=> 3-Phospho-D-glyceroyl phosphate + NADH + H+ (R01061, EC 1.2.1.12). Catalysed by glyceraldehyde 3-phosphate dehydrogenase (phosphorylating): gap (LOC22_00955), gapA (LOC22_19305).
  D-Glyceraldehyde 3-phosphate + D-Fructose 6-phosphate <=> D-Erythrose 4-phosphate + D-Xylulose 5-phosphate. D-Fructose 6-phosphate + D-Glyceraldehyde 3-phosphate <=> D-Erythrose 4-phosphate + D-Xylulose 5-phosphate (R01067, EC 2.2.1.1). Catalysed by transketolase: LOC22_03530, LOC22_03535, tkt (LOC22_04020), tkt (LOC22_06765).
  D-Glyceraldehyde 3-phosphate + Sedoheptulose 7-phosphate <=> D-Xylulose 5-phosphate + D-Ribose 5-phosphate. Sedoheptulose 7-phosphate + D-Glyceraldehyde 3-phosphate <=> D-Ribose 5-phosphate + D-Xylulose 5-phosphate (R01641, EC 2.2.1.1). Catalysed by transketolase: LOC22_03530, LOC22_03535, tkt.
  D-Ribose 5-phosphate <=> 5-Phospho-alpha-D-ribose 1-diphosphate. ATP + D-Ribose 5-phosphate <=> AMP + 5-Phospho-alpha-D-ribose 1-diphosphate (R01049, EC 2.7.6.1). Catalysed by ribose-phosphate pyrophosphokinase: prs (LOC22_00745).
  D-Ribose 5-phosphate <=> D-Ribulose 5-phosphate (R01056, EC 5.3.1.6). Catalysed by ribose 5-phosphate isomerase A: rpiA (LOC22_06725).
  D-Glyceraldehyde 3-phosphate + Sedoheptulose 7-phosphate <=> D-Erythrose 4-phosphate + D-Fructose 6-phosphate. Sedoheptulose 7-phosphate + D-Glyceraldehyde 3-phosphate <=> D-Erythrose 4-phosphate + D-Fructose 6-phosphate (R08575, EC 2.2.1.2). Catalysed by transaldolase: tal (LOC22_04015), tal (LOC22_14115).
  D-Fructose 6-phosphate <=> D-Fructose 1,6-bisphosphate. D-Fructose 1,6-bisphosphate + H2O <=> D-Fructose 6-phosphate + Orthophosphate (R00762, EC 3.1.3.11). Catalysed by fructose-1,6-bisphosphatase II: glpX (LOC22_10155); fructose-1,6-bisphosphatase I: fbp (LOC22_13215).
  L-2-Aminoadipate <=> 2-Oxoadipate. L-2-Aminoadipate + 2-Oxoglutarate <=> 2-Oxoadipate + L-Glutamate (R01939, EC 2.6.1.39). Catalysed by 2-aminoadipate transaminase: LOC22_05515.
  2-Oxoadipate <=> Glutaryl-CoA. 2-Oxoadipate + CoA + NAD+ <=> Glutaryl-CoA + CO2 + NADH + H+ (R01933, EC 1.2.1.-). Catalysed by dihydrolipoyl dehydrogenase: lpdA; 2-oxoglutarate dehydrogenase E2 component (dihydrolipoamide succinyltransferase): odhB.
  Indole <=> L-Tryptophan. L-Serine + Indole <=> L-Tryptophan + H2O (R00674, EC 4.2.1.20). Catalysed by tryptophan synthase alpha chain: trpA; tryptophan synthase beta chain: trpB.
  S-Adenosyl-L-methionine <=> S-Adenosylmethioninamine. S-Adenosyl-L-methionine + H+ <=> S-Adenosylmethioninamine + CO2 (R00178, EC 4.1.1.50). Catalysed by S-adenosylmethionine decarboxylase: speD (LOC22_14630).
  Shikimate <=> 3-Dehydroshikimate. Shikimate + PQQ <=> 3-Dehydroshikimate + PQQH2 (R02415, EC 1.1.5.8). Catalysed by quinate dehydrogenase (quinone): LOC22_20310.
  L-Arginine <=> L-Citrulline. L-Arginine + H2O <=> L-Citrulline + Ammonia (R00552, EC 3.5.3.6). Catalysed by arginine deiminase: arcA (LOC22_13405).
  L-Arginine <=> Agmatine. L-Arginine <=> Agmatine + CO2 (R00566, EC 4.1.1.19). Catalysed by arginine decarboxylase: speA (LOC22_06860).
  Agmatine <=> Putrescine. Agmatine + H2O <=> Putrescine + Urea (R01157, EC 3.5.3.11). Catalysed by agmatinase: speB (LOC22_06855).
  Prephenate <=> 3-(4-Hydroxyphenyl)pyruvate. Prephenate + NAD+ <=> 3-(4-Hydroxyphenyl)pyruvate + CO2 + NADH + H+ (R01728, EC 1.3.1.12). Catalysed by chorismate mutase / prephenate dehydrogenase: tyrA.
  Isocitrate <=> Oxalosuccinate. Isocitrate + NADP+ <=> Oxalosuccinate + NADPH + H+ (R01899, EC 1.1.1.42). Catalysed by isocitrate dehydrogenase: icd (LOC22_19195).
  Oxalosuccinate <=> 2-Oxoglutarate. Oxalosuccinate <=> 2-Oxoglutarate + CO2 (R00268, EC 1.1.1.42). Catalysed by isocitrate dehydrogenase: icd.
  (S)-Malate <=> Oxaloacetate. (S)-Malate + Quinone <=> Oxaloacetate + Hydroquinone (R00361, EC 1.1.5.4). Catalysed by malate dehydrogenase (quinone): mqo (LOC22_03230).
  (S)-Malate <=> Fumarate. (S)-Malate <=> Fumarate + H2O (R01082, EC 4.2.1.2). Catalysed by fumarate hydratase D: fumD (LOC22_19850); fumarate hydratase, class I: LOC22_02210, LOC22_20170; fumarate hydratase, class II: fumC (LOC22_20175).
  D-Glucose 1-phosphate <=> alpha-D-Glucose 6-phosphate (R00959, EC 5.4.2.2). Catalysed by phosphoglucomutase: pgm (LOC22_17030).
  alpha-D-Glucose 6-phosphate <=> beta-D-Glucose 6-phosphate (R02739, EC 5.1.3.15, 5.3.1.9). Catalysed by glucose-6-phosphate 1-epimerase: LOC22_19300; glucose-6-phosphate isomerase: pgi (LOC22_12270); glucose-6-phosphate isomerase, archaeal: LOC22_14190, LOC22_14195.
  beta-D-Glucose 6-phosphate <=> D-Glucono-1,5-lactone 6-phosphate. beta-D-Glucose 6-phosphate + NADP+ <=> D-Glucono-1,5-lactone 6-phosphate + NADPH + H+ (R02736, EC 1.1.1.363, 1.1.1.49). Catalysed by glucose-6-phosphate 1-dehydrogenase: zwf (LOC22_01295).
  D-Glucono-1,5-lactone 6-phosphate <=> 6-Phospho-D-gluconate. D-Glucono-1,5-lactone 6-phosphate + H2O <=> 6-Phospho-D-gluconate (R02035, EC 3.1.1.31). Catalysed by 6-phosphogluconolactonase: LOC22_13285, pgl (LOC22_17340).
  6-Phospho-D-gluconate <=> D-Ribulose 5-phosphate. 6-Phospho-D-gluconate + NADP+ <=> D-Ribulose 5-phosphate + CO2 + NADPH + H+ (R01528, EC 1.1.1.44). Catalysed by 6-phosphogluconate dehydrogenase: gndA (LOC22_02495).
  6-Phospho-D-gluconate <=> D-Ribulose 5-phosphate. 6-Phospho-D-gluconate + NAD+ <=> D-Ribulose 5-phosphate + CO2 + NADH + H+ (R10221, EC 1.1.1.343). Catalysed by 6-phosphogluconate dehydrogenase: gndA.
  beta-D-Glucose 6-phosphate <=> D-Glucono-1,5-lactone 6-phosphate. beta-D-Glucose 6-phosphate + NAD+ <=> D-Glucono-1,5-lactone 6-phosphate + NADH + H+ (R10907, EC 1.1.1.363). Catalysed by glucose-6-phosphate 1-dehydrogenase: zwf.
  alpha-D-Glucose 6-phosphate <=> beta-D-Fructose 6-phosphate (R02740, EC 5.3.1.9). Catalysed by glucose-6-phosphate isomerase: pgi; glucose-6-phosphate isomerase, archaeal: LOC22_14190, LOC22_14195.
  alpha-D-Glucose 6-phosphate <=> D-Fructose 6-phosphate (R13199, EC 5.3.1.9). Catalysed by glucose-6-phosphate isomerase: pgi; glucose-6-phosphate isomerase, archaeal: LOC22_14190, LOC22_14195.
  D-Glucose 1-phosphate <=> D-Glucose 6-phosphate (R08639, EC 5.4.2.2). Catalysed by phosphoglucomutase: pgm.
  D-Glucose 6-phosphate <=> D-Glucose. ATP + D-Glucose <=> ADP + D-Glucose 6-phosphate (R00299, EC 2.7.1.2). Catalysed by glucokinase: glk (LOC22_03810).
  D-Gluconic acid <=> 6-Phospho-D-gluconate. ATP + D-Gluconic acid <=> ADP + 6-Phospho-D-gluconate (R01737, EC 2.7.1.12). Catalysed by gluconokinase: gntK (LOC22_09155).
  D-Glucose <=> D-Glucono-1,5-lactone. D-Glucose + Ubiquinone <=> D-Glucono-1,5-lactone + Ubiquinol (R06620, EC 1.1.5.2). Catalysed by quinoprotein glucose dehydrogenase: LOC22_14650, LOC22_20625.
  D-Glucose 6-phosphate <=> D-Fructose 6-phosphate (R00771, EC 5.3.1.9). Catalysed by glucose-6-phosphate isomerase: pgi; glucose-6-phosphate isomerase, archaeal: LOC22_14190, LOC22_14195.
  1D-myo-Inositol 3-phosphate <=> myo-Inositol. 1D-myo-Inositol 3-phosphate + H2O <=> myo-Inositol + Orthophosphate (R01187, EC 3.1.3.25). Catalysed by myo-inositol-1(or 4)-monophosphatase: suhB (LOC22_04460).
  Starch <=> D-Glucose 1-phosphate. Starch + Orthophosphate <=> Amylose + D-Glucose 1-phosphate (R02111, EC 2.4.1.1). Catalysed by glycogen phosphorylase: malP (LOC22_09080), glgP (LOC22_09110); 4-alpha-glucanotransferase: malQ (LOC22_09075).
  Starch <=> Maltose + Dextrin. Starch <=> Dextrin + Maltose (R02112, EC 3.2.1.1). Catalysed by alpha-amylase: amyA (LOC22_02040), LOC22_09745; maltose alpha-D-glucosyltransferase / alpha-amylase: LOC22_06490.
  Maltodextrin <=> Maltose. Maltodextrin + H2O <=> Maltose (R11262, EC 3.2.1.1). Catalysed by alpha-amylase: amyA, LOC22_09745; maltose alpha-D-glucosyltransferase / alpha-amylase: LOC22_06490.
  alpha,alpha-Trehalose <=> D-Glucose. alpha,alpha-Trehalose + H2O <=> 2 D-Glucose (R00010, EC 3.2.1.28). Catalysed by alpha,alpha-trehalase: LOC22_00965, LOC22_09505.
  L-Homoserine <=> O-Succinyl-L-homoserine. Succinyl-CoA + L-Homoserine <=> CoA + O-Succinyl-L-homoserine (R01777, EC 2.3.1.46). Catalysed by homoserine O-succinyltransferase/O-acetyltransferase: metA (LOC22_12205).
  O-Succinyl-L-homoserine <=> Succinate + L-Cystathionine. O-Succinyl-L-homoserine + L-Cysteine <=> L-Cystathionine + Succinate (R03260, EC 2.5.1.48). Catalysed by cystathionine gamma-synthase: metB (LOC22_10090).
  Succinate <=> Succinyl-CoA. ATP + Succinate + CoA <=> ADP + Orthophosphate + Succinyl-CoA (R00405, EC 6.2.1.5). Catalysed by succinyl-CoA synthetase alpha subunit: sucD (LOC22_17155); succinyl-CoA synthetase beta subunit: sucC (LOC22_17150).
  Succinate <=> Fumarate. Quinone + Succinate <=> Hydroquinone + Fumarate (R02164, EC 1.3.5.1). Catalysed by succinate dehydrogenase flavoprotein subunit: sdhA (LOC22_17130); succinate dehydrogenase iron-sulfur subunit: sdhB (LOC22_17135); succinate dehydrogenase cytochrome b subunit: sdhC (LOC22_17120); succinate dehydrogenase membrane anchor subunit: sdhD (LOC22_17125); succinate dehydrogenase flavoprotein subunit: frdA (LOC22_12840); succinate dehydrogenase iron-sulfur subunit: frdB (LOC22_12835); succinate dehydrogenase subunit C: frdC (LOC22_12830); succinate dehydrogenase subunit D: frdD (LOC22_12825).
  L-Threonine <=> Glycine. L-Threonine <=> Glycine + Acetaldehyde (R00751, EC 4.1.2.48). Catalysed by threonine aldolase: ltaE (LOC22_18040).
  L-Threonine <=> 2-Oxobutanoate. L-Threonine <=> 2-Oxobutanoate + Ammonia (R00996, EC 4.3.1.19). Catalysed by threonine dehydratase: tdcB, ilvA.
  Fe-coproporphyrin III <=> Coproporphyrin III. Fe-coproporphyrin III + 2 H+ <=> Coproporphyrin III + Fe2+ (R11329, EC 4.99.1.9). Catalysed by protoporphyrin/coproporphyrin ferrochelatase: hemH.
  Aminofructose 6-phosphate <=> Iminoerythrose 4-phosphate. Aminofructose 6-phosphate + D-Ribose 5-phosphate <=> Iminoerythrose 4-phosphate + Sedoheptulose 7-phosphate (R06590, EC 2.2.1.1). Catalysed by transketolase: LOC22_03530, LOC22_03535, tkt.
  Cadaverine <=> 5-Aminopentanal. Cadaverine + H2O + Oxygen <=> 5-Aminopentanal + Ammonia + Hydrogen peroxide (R06740, EC 1.4.3.21). Catalysed by primary-amine oxidase: tynA.
  AMP <=> ADP. ATP + AMP <=> 2 ADP (R00127, EC 2.7.4.3). Catalysed by adenylate kinase: adk (LOC22_16045).
  IMP <=> 1-(5'-Phosphoribosyl)-5-formamido-4-imidazolecarboxamide. IMP + H2O <=> 1-(5'-Phosphoribosyl)-5-formamido-4-imidazolecarboxamide (R01127, EC 3.5.4.10). Catalysed by phosphoribosylaminoimidazolecarboxamide formyltransferase / IMP cyclohydrolase: purH (LOC22_12185).
  IMP <=> Xanthosine 5'-phosphate. IMP + NAD+ + H2O <=> Xanthosine 5'-phosphate + NADH + H+ (R01130, EC 1.1.1.205). Catalysed by IMP dehydrogenase: guaB (LOC22_04280).
  Xanthosine 5'-phosphate <=> Xanthine. Xanthosine 5'-phosphate + Diphosphate <=> Xanthine + 5-Phospho-alpha-D-ribose 1-diphosphate (R02142, EC 2.4.2.22, 2.4.2.8). Catalysed by hypoxanthine phosphoribosyltransferase: hpt (LOC22_14655); xanthine phosphoribosyltransferase: gpt (LOC22_15230).
  Xanthosine 5'-phosphate <=> Xanthosine. Xanthosine 5'-phosphate + H2O <=> Xanthosine + Orthophosphate (R02719, EC 3.1.3.5). Catalysed by 5'-nucleotidase: nagD (LOC22_16960); 5'/3'-nucleotidase: surE (LOC22_05975); 5'-nucleotidase / UDP-sugar diphosphatase: ushA (LOC22_16070).
  Xanthosine <=> Xanthine. Xanthosine + Orthophosphate <=> Xanthine + alpha-D-Ribose 1-phosphate (R02297, EC 2.4.2.1). Catalysed by purine-nucleoside phosphorylase: deoD (LOC22_13990); purine/pyrimidine-nucleoside phosphorylase: ppnP (LOC22_15505).
  L-Asparagine <=> L-Aspartate. ATP + L-Aspartate + Ammonia <=> AMP + Diphosphate + L-Asparagine (R00483, EC 6.3.1.1). Catalysed by aspartate--ammonia ligase: asnA (LOC22_10600).
  L-Asparagine <=> L-Aspartate. L-Asparagine + H2O <=> L-Aspartate + Ammonia (R00485, EC 3.5.1.1). Catalysed by L-asparaginase: ansA (LOC22_19330); L-asparaginase / beta-aspartyl-peptidase: iaaA (LOC22_17745).
  Sulfate <=> Adenylyl sulfate. ATP + Sulfate <=> Diphosphate + Adenylyl sulfate (R00529, EC 2.7.7.4). Catalysed by sulfate adenylyltransferase subunit 1: cysN (LOC22_06010); sulfate adenylyltransferase subunit 2: cysD (LOC22_06015).
  L-Asparagine <=> L-Aspartate. ATP + L-Aspartate + L-Glutamine + H2O <=> AMP + Diphosphate + L-Asparagine + L-Glutamate (R00578, EC 6.3.5.4). Catalysed by asparagine synthase (glutamine-hydrolysing): asnB (LOC22_16955).
  N-Acetylornithine <=> L-Ornithine. N-Acetylornithine + H2O <=> Acetate + L-Ornithine (R00669, EC 3.5.1.16). Catalysed by acetylornithine deacetylase: argE (LOC22_10055).
  Ethanol <=> Acetaldehyde. Ethanol + NADP+ <=> Acetaldehyde + NADPH + H+ (R00746, EC 1.1.1.2). Catalysed by alcohol/geraniol dehydrogenase (NADP+): LOC22_08190.
  Ethanol <=> Acetaldehyde. Ethanol + NAD+ <=> Acetaldehyde + NADH + H+ (R00754, EC 1.1.1.1). Catalysed by alcohol dehydrogenase: fucO (LOC22_10280); S-(hydroxymethyl)glutathione dehydrogenase / alcohol dehydrogenase: LOC22_20970; acetaldehyde dehydrogenase / alcohol dehydrogenase: adhE (LOC22_00550); alcohol dehydrogenase, propanol-preferring: adhP (LOC22_21565).
  5-Phosphoribosylamine <=> 5-Phospho-alpha-D-ribose 1-diphosphate. 5-Phosphoribosylamine + Diphosphate + L-Glutamate <=> L-Glutamine + 5-Phospho-alpha-D-ribose 1-diphosphate + H2O (R01072, EC 2.4.2.14). Catalysed by amidophosphoribosyltransferase: purF (LOC22_03640).
  L-Leucine <=> 4-Methyl-2-oxopentanoate. L-Leucine + 2-Oxoglutarate <=> 4-Methyl-2-oxopentanoate + L-Glutamate (R01090, EC 2.6.1.42). Catalysed by branched-chain amino acid aminotransferase: ilvE.
  alpha-D-Glucose <=> beta-D-Glucose (R01602, EC 5.1.3.3). Catalysed by aldose 1-epimerase: galM (LOC22_17285).
  beta-D-Glucose <=> beta-D-Glucose 6-phosphate. ATP + beta-D-Glucose <=> ADP + beta-D-Glucose 6-phosphate (R01600, EC 2.7.1.2). Catalysed by glucokinase: glk.
  Apo-[acyl-carrier protein] <=> Acyl-carrier protein. CoA + Apo-[acyl-carrier protein] <=> Adenosine 3',5'-bisphosphate + Acyl-carrier protein (R01625, EC 2.7.8.7). Catalysed by holo-[acyl-carrier protein] synthase: acpS (LOC22_04570); enterobactin synthetase component D / holo-[acyl-carrier protein] synthase: entD.
  alpha-D-Glucose <=> alpha-D-Glucose 6-phosphate. ATP + alpha-D-Glucose <=> ADP + alpha-D-Glucose 6-phosphate (R01786, EC 2.7.1.2). Catalysed by glucokinase: glk.
  (S)-3-Hydroxybutanoyl-CoA <=> Acetoacetyl-CoA. (S)-3-Hydroxybutanoyl-CoA + NAD+ <=> Acetoacetyl-CoA + NADH + H+ (R01975, EC 1.1.1.35). Catalysed by 3-hydroxyacyl-CoA dehydrogenase / enoyl-CoA hydratase / 3-hydroxybutyryl-CoA epimerase: fadJ (LOC22_03745); 3-hydroxyacyl-CoA dehydrogenase / enoyl-CoA hydratase / 3-hydroxybutyryl-CoA epimerase / enoyl-CoA isomerase: fadB (LOC22_09680).
  N-Acetylornithine <=> N-Acetyl-L-glutamate 5-semialdehyde. N-Acetylornithine + 2-Oxoglutarate <=> N-Acetyl-L-glutamate 5-semialdehyde + L-Glutamate (R02283, EC 2.6.1.11). Catalysed by acetylornithine/N-succinyldiaminopimelate aminotransferase: LOC22_08880.
  Prunasin <=> Mandelonitrile. Prunasin + H2O <=> Mandelonitrile + D-Glucose (R02558, EC 3.2.1.21). Catalysed by beta-glucosidase: bglX.
  (R,R)-Butane-2,3-diol <=> (R)-Acetoin. (R,R)-Butane-2,3-diol + NAD+ <=> (R)-Acetoin + NADH + H+ (R02946, EC 1.1.1.4). Catalysed by meso-butanediol dehydrogenase / (S,S)-butanediol dehydrogenase / diacetyl reductase: LOC22_16405.
  Prunasin <=> Amygdalin. Prunasin + D-Glucose <=> Amygdalin + H2O (R02985, EC 3.2.1.21). Catalysed by beta-glucosidase: bglX.
  (S)-3-Hydroxybutanoyl-CoA <=> Crotonoyl-CoA. (S)-3-Hydroxybutanoyl-CoA <=> Crotonoyl-CoA + H2O (R03026, EC 4.2.1.17). Catalysed by enoyl-CoA hydratase: LOC22_20720; 3-hydroxyacyl-CoA dehydrogenase / enoyl-CoA hydratase / 3-hydroxybutyryl-CoA epimerase: fadJ; 3-hydroxyacyl-CoA dehydrogenase / enoyl-CoA hydratase / 3-hydroxybutyryl-CoA epimerase / enoyl-CoA isomerase: fadB.
  (S,S)-Butane-2,3-diol <=> (S)-Acetoin. (S,S)-Butane-2,3-diol + NAD+ <=> (S)-Acetoin + NADH + H+ (R03707, EC 1.1.1.76). Catalysed by meso-butanediol dehydrogenase / (S,S)-butanediol dehydrogenase / diacetyl reductase: LOC22_16405.
  5-Phosphoribosylamine <=> 5'-Phosphoribosylglycinamide. ATP + 5-Phosphoribosylamine + Glycine <=> ADP + Orthophosphate + 5'-Phosphoribosylglycinamide (R04144, EC 6.3.4.13). Catalysed by phosphoribosylamine---glycine ligase: purD (LOC22_12180).
  5'-Phosphoribosylglycinamide <=> 5'-Phosphoribosyl-N-formylglycinamide. 10-Formyltetrahydrofolate + 5'-Phosphoribosylglycinamide <=> Tetrahydrofolate + 5'-Phosphoribosyl-N-formylglycinamide (R04325, EC 2.1.2.2). Catalysed by phosphoribosylglycinamide formyltransferase 1: purN (LOC22_04205).
  5'-Phosphoribosyl-N-formylglycinamide <=> 2-(Formamido)-N1-(5'-phosphoribosyl)acetamidine. ATP + 5'-Phosphoribosyl-N-formylglycinamide + L-Glutamine + H2O <=> ADP + Orthophosphate + 2-(Formamido)-N1-(5'-phosphoribosyl)acetamidine + L-Glutamate (R04463, EC 6.3.5.3). Catalysed by phosphoribosylformylglycinamidine synthase: purL (LOC22_04530).
  2-(Formamido)-N1-(5'-phosphoribosyl)acetamidine <=> Aminoimidazole ribotide. ATP + 2-(Formamido)-N1-(5'-phosphoribosyl)acetamidine <=> ADP + Orthophosphate + Aminoimidazole ribotide (R04208, EC 6.3.3.1). Catalysed by phosphoribosylformylglycinamidine cyclo-ligase: purM (LOC22_04200).
  Aminoimidazole ribotide <=> 5-Carboxyamino-1-(5-phospho-D-ribosyl)imidazole. ATP + Aminoimidazole ribotide + HCO3- <=> ADP + Orthophosphate + 5-Carboxyamino-1-(5-phospho-D-ribosyl)imidazole (R07404, EC 6.3.4.18). Catalysed by 5-(carboxyamino)imidazole ribonucleotide synthase: purK (LOC22_16155).
  5-Carboxyamino-1-(5-phospho-D-ribosyl)imidazole <=> 1-(5-Phospho-D-ribosyl)-5-amino-4-imidazolecarboxylate (R07405, EC 5.4.99.18). Catalysed by 5-(carboxyamino)imidazole ribonucleotide mutase: purE (LOC22_16160).
  1-(5-Phospho-D-ribosyl)-5-amino-4-imidazolecarboxylate <=> 1-(5'-Phosphoribosyl)-5-amino-4-(N-succinocarboxamide)-imidazole. ATP + 1-(5-Phospho-D-ribosyl)-5-amino-4-imidazolecarboxylate + L-Aspartate <=> ADP + Orthophosphate + 1-(5'-Phosphoribosyl)-5-amino-4-(N-succinocarboxamide)-imidazole (R04591, EC 6.3.2.6). Catalysed by phosphoribosylaminoimidazole-succinocarboxamide synthase: LOC22_04120.
  1-(5'-Phosphoribosyl)-5-amino-4-(N-succinocarboxamide)-imidazole <=> 1-(5'-Phosphoribosyl)-5-amino-4-imidazolecarboxamide. 1-(5'-Phosphoribosyl)-5-amino-4-(N-succinocarboxamide)-imidazole <=> Fumarate + 1-(5'-Phosphoribosyl)-5-amino-4-imidazolecarboxamide (R04559, EC 4.3.2.2). Catalysed by adenylosuccinate lyase: purB (LOC22_19170).
  1-(5'-Phosphoribosyl)-5-amino-4-imidazolecarboxamide <=> 1-(5'-Phosphoribosyl)-5-formamido-4-imidazolecarboxamide. 10-Formyltetrahydrofolate + 1-(5'-Phosphoribosyl)-5-amino-4-imidazolecarboxamide <=> Tetrahydrofolate + 1-(5'-Phosphoribosyl)-5-formamido-4-imidazolecarboxamide (R04560, EC 2.1.2.3). Catalysed by phosphoribosylaminoimidazolecarboxamide formyltransferase / IMP cyclohydrolase: purH.
  5'-Phosphoribosylglycinamide <=> 5'-Phosphoribosyl-N-formylglycinamide. Formate + ATP + 5'-Phosphoribosylglycinamide <=> ADP + Orthophosphate + 5'-Phosphoribosyl-N-formylglycinamide (R06974, EC 6.3.1.21). Catalysed by phosphoribosylglycinamide formyltransferase 2: purT (LOC22_01280).
  (2S,3S)-3-Hydroxy-2-methylbutanoyl-CoA <=> 2-Methylacetoacetyl-CoA. (2S,3S)-3-Hydroxy-2-methylbutanoyl-CoA + NAD+ <=> 2-Methylacetoacetyl-CoA + NADH + H+ (R04203, EC 1.1.1.35). Catalysed by 3-hydroxyacyl-CoA dehydrogenase / enoyl-CoA hydratase / 3-hydroxybutyryl-CoA epimerase: fadJ; 3-hydroxyacyl-CoA dehydrogenase / enoyl-CoA hydratase / 3-hydroxybutyryl-CoA epimerase / enoyl-CoA isomerase: fadB.
  (2S,3S)-3-Hydroxy-2-methylbutanoyl-CoA <=> 2-Methylbut-2-enoyl-CoA. (2S,3S)-3-Hydroxy-2-methylbutanoyl-CoA <=> 2-Methylbut-2-enoyl-CoA + H2O (R04204, EC 4.2.1.17). Catalysed by enoyl-CoA hydratase: LOC22_20720; 3-hydroxyacyl-CoA dehydrogenase / enoyl-CoA hydratase / 3-hydroxybutyryl-CoA epimerase: fadJ; 3-hydroxyacyl-CoA dehydrogenase / enoyl-CoA hydratase / 3-hydroxybutyryl-CoA epimerase / enoyl-CoA isomerase: fadB.
  2-Octaprenyl-6-methoxy-1,4-benzoquinone <=> 2-Octaprenyl-3-methyl-6-methoxy-1,4-benzoquinone. 2-Octaprenyl-6-methoxy-1,4-benzoquinone + S-Adenosyl-L-methionine <=> 2-Octaprenyl-3-methyl-6-methoxy-1,4-benzoquinone + S-Adenosyl-L-homocysteine (R04990). Catalysed by demethylmenaquinone methyltransferase / 2-methoxy-6-polyprenyl-1,4-benzoquinol methylase: ubiE.
  2-Octaprenyl-3-methyl-5-hydroxy-6-methoxy-1,4-benzoquinone <=> Ubiquinone-8. 2-Octaprenyl-3-methyl-5-hydroxy-6-methoxy-1,4-benzoquinone + S-Adenosyl-L-methionine <=> Ubiquinone-8 + S-Adenosyl-L-homocysteine (R05614, EC 2.1.1.64). Catalysed by 2-polyprenyl-6-hydroxyphenyl methylase / 3-demethylubiquinone-9 3-methyltransferase: ubiG.
  meso-2,3-Butanediol <=> (R)-Acetoin. meso-2,3-Butanediol + NAD+ <=> (R)-Acetoin + NADH + H+ (R10505, EC 1.1.1.-). Catalysed by meso-butanediol dehydrogenase / (S,S)-butanediol dehydrogenase / diacetyl reductase: LOC22_16405.
  UDP-glucose <=> D-Glucose 1-phosphate. UTP + D-Glucose 1-phosphate <=> Diphosphate + UDP-glucose (R00289, EC 2.7.7.9). Catalysed by UTP--glucose-1-phosphate uridylyltransferase: galU (LOC22_00570), galF (LOC22_02565).
  D-Fructose <=> D-Fructose 6-phosphate. ATP + D-Fructose <=> ADP + D-Fructose 6-phosphate (R00760, EC 2.7.1.4). Catalysed by fructokinase: mak (LOC22_15515), LOC22_21465.
  Sucrose <=> D-Fructose. Sucrose + H2O <=> D-Fructose + D-Glucose (R00801, EC 3.2.1.20, 3.2.1.26). Catalysed by alpha-glucosidase: malZ (LOC22_15550), LOC22_17695; beta-fructofuranosidase: LOC22_21450.
  UDP-glucose <=> alpha,alpha'-Trehalose 6-phosphate. UDP-glucose + alpha-D-Glucose 6-phosphate <=> UDP + alpha,alpha'-Trehalose 6-phosphate (R02737, EC 2.4.1.15). Catalysed by trehalose 6-phosphate synthase: otsA (LOC22_01525).
  alpha,alpha'-Trehalose 6-phosphate <=> alpha,alpha-Trehalose. alpha,alpha'-Trehalose 6-phosphate + H2O <=> alpha,alpha-Trehalose + Orthophosphate (R02778, EC 3.1.3.12). Catalysed by trehalose 6-phosphate phosphatase: otsB (LOC22_01530).
  Enzyme N6-(dihydrolipoyl)lysine + NAD+ <=> Enzyme N6-(lipoyl)lysine + NADH + H+ (R07618, EC 1.8.1.4). Catalysed by dihydrolipoyl dehydrogenase: lpdA.
  Sinigrin-6-phosphate + H2O <=> Allyl isothiocyanate + Sulfate + D-Glucose 6-phosphate (R13792, EC 3.2.1.86). Catalysed by 6-phospho-beta-glucosidase: LOC22_04195, LOC22_05825, LOC22_06345, bglA (LOC22_06640), LOC22_11010, LOC22_17670.

Other genes on the map
  glpE (LOC22_09100): thiosulfate sulfurtransferase GlpE [K02439; EC 2.8.1.1]
  plsX (LOC22_18965): phosphate acyltransferase PlsX [K03621; EC 2.3.1.274]

Modules complete in this genome
  Valine/isoleucine biosynthesis, pyruvate => valine / 2-oxobutanoate => isoleucine (M00019)
  Cysteine biosynthesis, serine => cysteine (M00021)
  Shikimate pathway, phosphoenolpyruvate + erythrose-4P => chorismate (M00022)
  Tryptophan biosynthesis, chorismate => tryptophan (M00023)
  Phenylalanine biosynthesis, chorismate => phenylpyruvate => phenylalanine (M00024)
  Riboflavin biosynthesis, plants and bacteria, GTP => riboflavin/FMN/FAD (M00125)
  C10-C20 isoprenoid biosynthesis, bacteria (M00364)
  Histidine biosynthesis, PRPP => histidine (M00026)
  Glyoxylate cycle (M00012)
  Menaquinone biosynthesis, chorismate (+ polyprenyl-PP) => menaquinol (M00116)
  Ubiquinone biosynthesis, prokaryotes, chorismate (+ polyprenyl-PP) => ubiquinol (M00117)
  Pantothenate biosynthesis, valine/L-aspartate => pantothenate (M00119)
  Threonine biosynthesis, aspartate => homoserine => threonine (M00018)
  Heme biosynthesis, plants and bacteria, glutamate => heme (M00121)
  C5 isoprenoid biosynthesis, non-mevalonate pathway (M00096)
  Trehalose biosynthesis, D-glucose-1P => trehalose (M00565)
  Leucine biosynthesis, 2-oxoisovalerate => 2-oxoisocaproate (M00432)
  Siroheme biosynthesis, glutamyl-tRNA => siroheme (M00846)
  dTDP-L-Rha biosynthesis, Glc-1P => dTDP-L-Rha (M00793)
  Aerobactin biosynthesis, lysine => aerobactin (M00918)

Related pathways
  Glycolysis / Gluconeogenesis; Citrate cycle (TCA cycle); Pentose phosphate pathway; Ascorbate and aldarate metabolism; Mycolic acid biosynthesis; Ubiquinone and other terpenoid-quinone biosynthesis; Arginine biosynthesis; Purine metabolism; Alanine, aspartate and glutamate metabolism; Glycine, serine and threonine metabolism; Monobactam biosynthesis; Cysteine and methionine metabolism; Valine, leucine and isoleucine degradation; Valine, leucine and isoleucine biosynthesis; Lysine biosynthesis; Carbapenem biosynthesis; Histidine metabolism; Tryptophan metabolism; Phenylalanine, tyrosine and tryptophan biosynthesis; Novobiocin biosynthesis; Phosphonate and phosphinate metabolism; Cyanoamino acid metabolism; Starch and sucrose metabolism; Streptomycin biosynthesis; Polyketide sugar unit biosynthesis; Acarbose and validamycin biosynthesis; Glycerophospholipid metabolism; alpha-Linolenic acid metabolism; Glyoxylate and dicarboxylate metabolism; Butanoate metabolism; Riboflavin metabolism; Pantothenate and CoA biosynthesis; Porphyrin metabolism; Terpenoid backbone biosynthesis; Biosynthesis of various other secondary metabolites; Biosynthesis of various plant secondary metabolites; Biosynthesis of siderophore group nonribosomal peptides
